model_without_propensities (StochSS/GillesPy2): genome-scale metabolic model of Synechocystis sp. PCC 6803
File model_without_propensities.xml in the GitHub repository StochSS/GillesPy2.
This model is described in the article:
Photosynthesis has recently gained considerable attention for its potential role in the development of renewable energy sources. Optimizing photosynthetic organisms for biomass or biofuel production will therefore require a systems understanding of photosynthetic processes. We reconstructed a high-quality genome-scale metabolic network for Synechocystis sp. PCC6803 that describes key photosynthetic processes in mechanistic detail. We performed an exhaustive in silico analysis of the reconstructed photosynthetic process under different light and inorganic carbon (Ci) conditions as well as under genetic perturbations. Our key results include the following. (i) We identified two main states of the photosynthetic apparatus: a Ci-limited state and a light-limited state. (ii) We discovered nine alternative electron flow pathways that assist the photosynthetic linear electron flow in optimizing the photosynthesis performance. (iii) A high degree of cooperativity between alternative pathways was found to be critical for optimal autotrophic metabolism. Although pathways with high photosynthetic yield exist for optimizing growth under suboptimal light conditions, pathways with low photosynthetic yield guarantee optimal growth under excessive light or Ci limitation. (iv) Photorespiration was found to be essential for the optimal photosynthetic process, clarifying its role in high-light acclimation. Finally, (v) an extremely high photosynthetic robustness drives the optimal autotrophic m
This model is hosted on BioModels Database and identified by: MODEL1507180046.
To cite BioModels Database, please use: BioModels Database: An enhanced, curated and annotated resource for published quantitative kinetic models.
To the extent possible under law, all copyright and related or neighbouring rights to this encoded model have been dedicated to the public domain worldwide. Please refer to CC0 Public Domain Dedication for more information.

The model has 863 reactions, 795 metabolites and 678 genes. Metabolites by compartment: cytosplasm 680, periplasm 56, extracellular 49, thylakoid 10.
The model file names no subsystems; reactions are grouped by the subsystem or pathway that their identifiers have in BiGG, VMH, KEGG or MetaCyc, so a group may be only a fragment of its pathway.

Subsystems (reactions, genes):
- Reactions with no subsystem: 72, 43
- Cell Envelope Biosynthesis: 70, 33
- Cofactor and Prosthetic Group Biosynthesis: 67, 61
- Exchange and demand reactions: 54, 0
- Transport, Outer Membrane Porin: 43, 0
- Nucleotide Salvage Pathway: 39, 26
- Arginine and proline metabolism: 31, 27
- Transport: 27, 47
- Glycerophospholipid metabolism: 24, 5
- Transport, Inner Membrane: 23, 23
- Glycolysis / Gluconeogenesis: 21, 28
- tRNA charging: 19, 22
- Alternate Carbon Metabolism: 19, 19
- Porphyrin and chlorophyll metabolism: 19, 16
- Purine and Pyrimidine Biosynthesis: 17, 17
- Tyrosine, Tryptophan, and Phenylalanine Metabolism: 17, 23
- Oxidative Phosphorylation: 17, 71
- Valine, leucine, and isoleucine metabolism: 14, 11
- Carotenoid biosynthesis: 13, 5
- Photosynthesis: 12, 83
- Pentose phosphate pathway: 12, 13
- Folate Metabolism: 12, 10
- Inorganic Ion Transport and Metabolism: 11, 34
- Histidine metabolism: 10, 11
- Threonine and Lysine Metabolism: 10, 10
- Sulfolipid Biosynthesis: 10, 2
- Galactolipids metabolism: 8, 1
- Ubiquinone and other pterpenoids biosynthesis: 7, 5
- Citric Acid Cycle: 6, 7
- Glutamate metabolism: 6, 10
- Pyruvate metabolism: 5, 5
- Cysteine Metabolism: 5, 6
- Methionine Metabolism: 5, 3
- Alanine and Aspartate Metabolism: 5, 6
- Glyoxylate and dicarboxylate metabolism: 5, 8
- Fatty acid biosynthesis: 5, 4
- Nitrogen metabolism: 5, 5
- Lipopolysaccharide Biosynthesis / Recycling: 5, 4
- Vitamins and Cofactor Biosynthesis: 4, 2
- Terpenoid backbone biosynthesis: 3, 2
- Fructose and mannose metabolism: 3, 4
- Methylglyoxal Metabolism: 3, 4
- Membrane Lipid Metabolism: 3, 4
- Starch and sucrose metabolism: 3, 3
- Anaplerotic Reactions: 3, 3
- Intracellular demand: 3, 0
- Tyrosine metabolism: 2, 2
- PHB byosynthesis: 2, 3
- Purine metabolism: 2, 2
- Glycine, serine, alanine, and threonine metabolism: 2, 2
- Heme Degradation: 2, 3
- cyanophycin metabolism: 2, 2
- Pyrimidine metabolism: 2, 3
- Riboflavin metabolism: 2, 2
- Central Metabolism: 2, 3
- Galactose metabolism: 2, 0
- Glycine and Serine Metabolism: 2, 2
- Glyoxylate Metabolism: 2, 4
- Glutathione metabolism: 2, 3
- Butanoate metabolism: 2, 3
- NAD Metabolism: 2, 2
- Nucleotides: 2, 2
- Cofactor biosynthesis: Vitamin B12: 2, 3
- Gluconeogenesis: 2, 2
- Vitamin B6 metabolism: 2, 1
- Peptidoglycan biosynthesis: 2, 2
- Polyprenyl Metabolism: 2, 1
- Purine synthesis: 2, 2
- Transport: Thylakoid Membrane: 2, 1
- Glycogen and sucrose metabolism: 2, 2
- Steroid biosynthesis: 2, 1
- Thiamine metabolism: 1, 1
- IMP Biosynthesis: 1, 2
- Tryptophan metabolism: 1, 1
- beta-Alanine metabolism: 1, 1
- ROS Detoxification: 1, 1
- Cofactor and Prosthetic Group Biosynthesis, Porphyrin and Chlorophyll Metabolism: 1, 1
- Nucleotide Metabolism: 1, 1
- Folate biosynthesis: 1, 1
- Cholesterol metabolism: 1, 1
- Heme synthesis: 1, 1
- Glycerolipid metabolism: 1, 1
- Hydrogen production: 1, 5
- Inositol phosphate metabolism: 1, 2
- TCA cycle: 1, 1
- Respiration: 1, 1
- Phenylalanine metabolism: 1, 1
- Calvin cycle/Pentose phosphate pathway: 1, 1
- Tetrahydrobiopterin: 1, 1
- COA SYNTHESIS: 1, 1
- Amino Acid Metabolism: 1, 1
- Pyridoxine Metabolism: 1, 1
- Carbon fixation: 1, 2
- Glycine, serine and threonine metabolism: 1, 1
- Methionine and cysteine metabolism: 1, 1
- Sulfur Cysteine and methionine metabolism: 1, 1
- Vitamin B12 metabolism: 1, 1
- Thiamin Biosynthesis: 1, 2
- Aminosugar metabolism: 1, 1
- Peptidoglycan Metabolism: 1, 1
- UREA CYCLE: 1, 7
- Terpenoid Biosynthesis: 1, 1
- Phylloquinone biosynthesis: 1, 1
- Transport, Outer Membrane: 1, 0
- Transport, ABC system: 1, 5
- Transport, extracellular: 1, 0
- Photorespiration/Glyoxylate Degredation: 1, 1
- Urea cycle/amino group metabolism: 1, 1
- Sterol Metabolism: 1, 1

Biomass reaction Autotrophic Biomass Ecuation: 0.000223 10-Formyltetrahydrofolate [cytosplasm] + 0.000223 5-Methyltetrahydrofolate [cytosplasm] + 0.000279 Acetyl-CoA [cytosplasm] + 0.000223 Adenosylcobalamin [cytosplasm] + 0.39075 L-Alanine [cytosplasm] + 0.000223 S-Adenosyl-L-methionine [cytosplasm] + 0.23195 L-Arginine [cytosplasm] + 0.18658 L-Asparagine [cytosplasm] + 0.23149 L-Aspartate [cytosplasm] + 0.00026324 alpha-Tocopherol [cytosplasm] + 53.4862 ATP [cytosplasm] + 0.0034222 beta-Carotene [cytosplasm] + 1.4478e-05 beta-Tocopherol [cytosplasm] + 0.004512 Calcium [cytosplasm] + 0.021191 Chlorophyll a [cytosplasm] + 0.000223 chorismate [cytosplasm] + 0.0001675 Coenzyme A [cytosplasm] + 0.0030293 Co2+ [cytosplasm] + 0.1241 CTP [cytosplasm] + 0.003008 Cu2+ [cytosplasm] + 0.045834 L-Cysteine [cytosplasm] + 0.026311 dATP [cytosplasm] + 0.024022 dCTP [cytosplasm] + 0.020767 Digalactosyl-diacylglycerol(n-C16) [cytosplasm] + 0.0015338 Digalactosyl-diacylglycerol(n-C16_1) [cytosplasm] + 0.0003552 Digalactosyl-diacylglycerol(n-C18_0) [cytosplasm] + 0.00046418 Digalactosyl-diacylglycerol(n-C18_1) [cytosplasm] + 0.00046418 Digalactosyl-diacylglycerol(n-C18_1) [cytosplasm] + 0.0053017 Digalactosyl-diacylglycerol(n-C18_2) [cytosplasm] + 0.011532 Digalactosyl-diacylglycerol(n-C18_3) [cytosplasm] + 0.00015136 Digalactosyl-diacylglycerol(n-C18_3) [cytosplasm] + 0.00062563 Digalactosyl-diacylglycerol(n-C18_4) [cytosplasm] + 0.024092 dGTP [cytosplasm] + 0.00022376 delta-Tocopherol [cytosplasm] + 0.026402 dTTP [cytosplasm] + 0.0025182 Echinenone [cytosplasm] + 0.0002233 Flavin adenine dinucleotide oxidized [cytosplasm] + 0.006816 Fe2+ [cytosplasm] + 0.006816 Fe3+ [cytosplasm] + 0.0016142 gamma-Carotene [cytosplasm] + 0.25602 L-Glutamine [cytosplasm] + 0.27871 L-Glutamate [cytosplasm] + 0.33982 Glycine [cytosplasm] + 0.21031 Glycogen [cytosplasm] + 0.000223 Reduced glutathione [cytosplasm] + 1.4478e-05 gamma-Tocopherol [cytosplasm] + 0.13259 GTP [cytosplasm] + 48.7499 H2O [cytosplasm] + 0.000223 Heme A [cytosplasm] + 0.000223 Heme O [cytosplasm] + 0.085649 L-Histidine [cytosplasm] + 0.28889 L-Isoleucine [cytosplasm] + 0.1692 potassium [cytosplasm] + 0.52501 L-Leucine [cytosplasm] + 0.025228 Lipid A Disaccharide [cytosplasm] + 0.1926 L-Lysine [cytosplasm] + 3.1267e-05 Malonyl-CoA [cytosplasm] + 0.090279 L-Methionine [cytosplasm] + 0.0075733 magnesium [cytosplasm] + 0.030329 1,2-Diacyl-3-beta-D-galactosyl-sn-glycerol (n-C16) [cytosplasm] + 0.0017653 1,2-Diacyl-3-beta-D-galactosyl-sn-glycerol (n-C16_1) [cytosplasm] + 7.8137e-05 1,2-Diacyl-3-beta-D-galactosyl-sn-glycerol (n-C18_0) [cytosplasm] + 0.00072349 1,2-Diacyl-3-beta-D-galactosyl-sn-glycerol (n-C18_1) [cytosplasm] + 0.00072349 1,2-Diacyl-3-beta-D-galactosyl-sn-glycerol (n-C18_1) [cytosplasm] + 0.0096572 1,2-Diacyl-3-beta-D-galactosyl-sn-glycerol (n-C18_2) [cytosplasm] + 0.014397 1,2-Diacyl-3-beta-D-galactosyl-sn-glycerol (n-C18_3) [cytosplasm] + 7.2349e-05 1,2-Diacyl-3-beta-D-galactosyl-sn-glycerol (n-C18_3) [cytosplasm] + 0.00043409 1,2-Diacyl-3-beta-D-galactosyl-sn-glycerol (n-C18_4) [cytosplasm] + 0.0002233 5,10-Methylenetetrahydrofolate [cytosplasm] + 0.003029 Mn2+ [cytosplasm] + 0.0030293 Molybdate [cytosplasm] + 0.003787 Sodium [cytosplasm] + 0.0017867 Nicotinamide adenine dinucleotide [cytosplasm] + 4.4667e-05 Nicotinamide adenine dinucleotide - reduced [cytosplasm] + 0.00011167 Nicotinamide adenine dinucleotide phosphate [cytosplasm] + 0.000335 Nicotinamide adenine dinucleotide phosphate - reduced [cytosplasm] + 0.01136 Ammonium [cytosplasm] + 0.025228 Peptidoglycan subunit of Synechocystis sp. PCC8603 [periplasm] + 0.0079965 Phosphatidylglycerol (dihexadecanoyl, n-C16_0) [cytosplasm] + 0.00013632 Phosphatidylglycerol (dihexadec-9-enoyl, n-C16_1) [cytosplasm] + 0.00027416 Phosphatidylglycerol (dioctadecanoyl, n-C18_0) [cytosplasm] + 0.00051025 Phosphatidylglycerol (dioctadec-9-enoyl, n-C18_1) [cytosplasm] + 0.00051025 Phosphatidylglycerol (dioctadec-enoyl, n-C18_1) [cytosplasm] + 0.0051823 Phosphatidylglycerol (dioctadec-9-12-dienoyl, n-C18_2) [cytosplasm] + 1e-06 Phosphatidylglycerol (dioctadec-6-9-12-trienoyl, n-C18_3) [cytosplasm] + 0.0012947 Phosphatidylglycerol (dioctadec-9-12-15-trienoyl, n-C18_3) [cytosplasm] + 1e-06 Phosphatidylglycerol (dioctadec-6-9-12-15-tetraenoyl, n-C18_4) [cytosplasm] + 0.18473 L-Phenylalanine [cytosplasm] + 0.00022333 Protoheme [cytosplasm] + 0.0016444 Phylloquinone [cytosplasm] + 0.23611 L-Proline [cytosplasm] + 0.03327 Putrescine [cytosplasm] + 0.00022333 Riboflavin [cytosplasm] + 0.26713 L-Serine [cytosplasm] + 0.003787 Sulfate [cytosplasm] + 0.0067443 Spermidine [cytosplasm] + 0.023887 Sulfoquinovosyldiacylglycerol (n-C16_0) [cytosplasm] + 0.0027596 Sulfoquinovosyldiacylglycerol (n-C16_1) [cytosplasm] + 0.00052434 Sulfoquinovosyldiacylglycerol (n-C18_0) [cytosplasm] + 0.0030684 Sulfoquinovosyldiacylglycerol (n-C18_1) [cytosplasm] + 0.0030684 Sulfoquinovosyldiacylglycerol (n-C18_1) [cytosplasm] + 0.0081564 Sulfoquinovosyldiacylglycerol (n-C18_2) [cytosplasm] + 0.00025246 Sulfoquinovosyldiacylglycerol (n-C18_3) [cytosplasm] + 0.00034956 Sulfoquinovosyldiacylglycerol (n-C18_3) [cytosplasm] + 1e-06 Sulfoquinovosyldiacylglycerol (n-C18_4) [cytosplasm] + 9.8267e-05 Succinyl-CoA [cytosplasm] + 0.00022333 5,6,7,8-Tetrahydrofolate [cytosplasm] + 0.25278 L-Threonine [cytosplasm] + 0.071297 L-Tryptophan [cytosplasm] + 0.13426 L-Tyrosine [cytosplasm] + 5.353e-05 Undecaprenyl diphosphate [cytosplasm] + 0.13735 UTP [cytosplasm] + 0.31019 L-Valine [cytosplasm] + 0.0029056 Zeaxanthin [cytosplasm] + 0.003008 Zinc [cytosplasm] => 53.35 ADP [cytosplasm] + 53.35 H+ [cytosplasm] + 53.3462 Phosphate [cytosplasm] + 0.63107 Diphosphate [cytosplasm]

Biomass reaction Mixotrophic Biomass Ecuation: 0.000223 10-Formyltetrahydrofolate [cytosplasm] + 0.000223 5-Methyltetrahydrofolate [cytosplasm] + 0.000279 Acetyl-CoA [cytosplasm] + 0.000223 Adenosylcobalamin [cytosplasm] + 0.39075 L-Alanine [cytosplasm] + 0.000223 S-Adenosyl-L-methionine [cytosplasm] + 0.23195 L-Arginine [cytosplasm] + 0.18658 L-Asparagine [cytosplasm] + 0.23149 L-Aspartate [cytosplasm] + 0.00026324 alpha-Tocopherol [cytosplasm] + 38.5262 ATP [cytosplasm] + 0.0034222 beta-Carotene [cytosplasm] + 1.4478e-05 beta-Tocopherol [cytosplasm] + 0.004512 Calcium [cytosplasm] + 0.021191 Chlorophyll a [cytosplasm] + 0.000223 chorismate [cytosplasm] + 0.0001675 Coenzyme A [cytosplasm] + 0.0030293 Co2+ [cytosplasm] + 0.1241 CTP [cytosplasm] + 0.003008 Cu2+ [cytosplasm] + 0.045834 L-Cysteine [cytosplasm] + 0.026311 dATP [cytosplasm] + 0.024022 dCTP [cytosplasm] + 0.020767 Digalactosyl-diacylglycerol(n-C16) [cytosplasm] + 0.0015338 Digalactosyl-diacylglycerol(n-C16_1) [cytosplasm] + 0.0003552 Digalactosyl-diacylglycerol(n-C18_0) [cytosplasm] + 0.00046418 Digalactosyl-diacylglycerol(n-C18_1) [cytosplasm] + 0.00046418 Digalactosyl-diacylglycerol(n-C18_1) [cytosplasm] + 0.0053017 Digalactosyl-diacylglycerol(n-C18_2) [cytosplasm] + 0.011532 Digalactosyl-diacylglycerol(n-C18_3) [cytosplasm] + 0.00015136 Digalactosyl-diacylglycerol(n-C18_3) [cytosplasm] + 0.00062563 Digalactosyl-diacylglycerol(n-C18_4) [cytosplasm] + 0.024092 dGTP [cytosplasm] + 0.00022376 delta-Tocopherol [cytosplasm] + 0.026402 dTTP [cytosplasm] + 0.0025182 Echinenone [cytosplasm] + 0.0002233 Flavin adenine dinucleotide oxidized [cytosplasm] + 0.006816 Fe2+ [cytosplasm] + 0.006816 Fe3+ [cytosplasm] + 0.0016142 gamma-Carotene [cytosplasm] + 0.25602 L-Glutamine [cytosplasm] + 0.27871 L-Glutamate [cytosplasm] + 0.33982 Glycine [cytosplasm] + 0.000223 Reduced glutathione [cytosplasm] + 1.4478e-05 gamma-Tocopherol [cytosplasm] + 0.13259 GTP [cytosplasm] + 33.7899 H2O [cytosplasm] + 0.000223 Heme A [cytosplasm] + 0.000223 Heme O [cytosplasm] + 0.085649 L-Histidine [cytosplasm] + 0.28889 L-Isoleucine [cytosplasm] + 0.1692 potassium [cytosplasm] + 0.52501 L-Leucine [cytosplasm] + 0.025228 Lipid A Disaccharide [cytosplasm] + 0.1926 L-Lysine [cytosplasm] + 3.1267e-05 Malonyl-CoA [cytosplasm] + 0.090279 L-Methionine [cytosplasm] + 0.0075733 magnesium [cytosplasm] + 0.030329 1,2-Diacyl-3-beta-D-galactosyl-sn-glycerol (n-C16) [cytosplasm] + 0.0017653 1,2-Diacyl-3-beta-D-galactosyl-sn-glycerol (n-C16_1) [cytosplasm] + 7.8137e-05 1,2-Diacyl-3-beta-D-galactosyl-sn-glycerol (n-C18_0) [cytosplasm] + 0.00072349 1,2-Diacyl-3-beta-D-galactosyl-sn-glycerol (n-C18_1) [cytosplasm] + 0.00072349 1,2-Diacyl-3-beta-D-galactosyl-sn-glycerol (n-C18_1) [cytosplasm] + 0.0096572 1,2-Diacyl-3-beta-D-galactosyl-sn-glycerol (n-C18_2) [cytosplasm] + 0.014397 1,2-Diacyl-3-beta-D-galactosyl-sn-glycerol (n-C18_3) [cytosplasm] + 7.2349e-05 1,2-Diacyl-3-beta-D-galactosyl-sn-glycerol (n-C18_3) [cytosplasm] + 0.00043409 1,2-Diacyl-3-beta-D-galactosyl-sn-glycerol (n-C18_4) [cytosplasm] + 0.0002233 5,10-Methylenetetrahydrofolate [cytosplasm] + 0.003029 Mn2+ [cytosplasm] + 0.0030293 Molybdate [cytosplasm] + 0.003787 Sodium [cytosplasm] + 0.0017867 Nicotinamide adenine dinucleotide [cytosplasm] + 4.4667e-05 Nicotinamide adenine dinucleotide - reduced [cytosplasm] + 0.00011167 Nicotinamide adenine dinucleotide phosphate [cytosplasm] + 0.000335 Nicotinamide adenine dinucleotide phosphate - reduced [cytosplasm] + 0.01136 Ammonium [cytosplasm] + 0.025228 Peptidoglycan subunit of Synechocystis sp. PCC8603 [periplasm] + 0.0079965 Phosphatidylglycerol (dihexadecanoyl, n-C16_0) [cytosplasm] + 0.00013632 Phosphatidylglycerol (dihexadec-9-enoyl, n-C16_1) [cytosplasm] + 0.00027416 Phosphatidylglycerol (dioctadecanoyl, n-C18_0) [cytosplasm] + 0.00051025 Phosphatidylglycerol (dioctadec-9-enoyl, n-C18_1) [cytosplasm] + 0.00051025 Phosphatidylglycerol (dioctadec-enoyl, n-C18_1) [cytosplasm] + 0.0051823 Phosphatidylglycerol (dioctadec-9-12-dienoyl, n-C18_2) [cytosplasm] + 1e-06 Phosphatidylglycerol (dioctadec-6-9-12-trienoyl, n-C18_3) [cytosplasm] + 0.0012947 Phosphatidylglycerol (dioctadec-9-12-15-trienoyl, n-C18_3) [cytosplasm] + 1e-06 Phosphatidylglycerol (dioctadec-6-9-12-15-tetraenoyl, n-C18_4) [cytosplasm] + 0.18473 L-Phenylalanine [cytosplasm] + 0.00022333 Protoheme [cytosplasm] + 0.0016444 Phylloquinone [cytosplasm] + 0.23611 L-Proline [cytosplasm] + 0.03327 Putrescine [cytosplasm] + 0.00022333 Riboflavin [cytosplasm] + 0.26713 L-Serine [cytosplasm] + 0.003787 Sulfate [cytosplasm] + 0.0067443 Spermidine [cytosplasm] + 0.023887 Sulfoquinovosyldiacylglycerol (n-C16_0) [cytosplasm] + 0.0027596 Sulfoquinovosyldiacylglycerol (n-C16_1) [cytosplasm] + 0.00052434 Sulfoquinovosyldiacylglycerol (n-C18_0) [cytosplasm] + 0.0030684 Sulfoquinovosyldiacylglycerol (n-C18_1) [cytosplasm] + 0.0030684 Sulfoquinovosyldiacylglycerol (n-C18_1) [cytosplasm] + 0.0081564 Sulfoquinovosyldiacylglycerol (n-C18_2) [cytosplasm] + 0.00025246 Sulfoquinovosyldiacylglycerol (n-C18_3) [cytosplasm] + 0.00034956 Sulfoquinovosyldiacylglycerol (n-C18_3) [cytosplasm] + 1e-06 Sulfoquinovosyldiacylglycerol (n-C18_4) [cytosplasm] + 9.8267e-05 Succinyl-CoA [cytosplasm] + 0.00022333 5,6,7,8-Tetrahydrofolate [cytosplasm] + 0.25278 L-Threonine [cytosplasm] + 0.071297 L-Tryptophan [cytosplasm] + 0.13426 L-Tyrosine [cytosplasm] + 5.353e-05 Undecaprenyl diphosphate [cytosplasm] + 0.13735 UTP [cytosplasm] + 0.31019 L-Valine [cytosplasm] + 0.0029056 Zeaxanthin [cytosplasm] + 0.003008 Zinc [cytosplasm] => 38.39 ADP [cytosplasm] + 38.39 H+ [cytosplasm] + 38.3862 Phosphate [cytosplasm] + 0.63107 Diphosphate [cytosplasm]